GCA_013393365.1 (dienerlab/2026_strain_course): thymine degradation
Organism: an organism or community that the file does not name
11 reactions and 2 genes.

reaction | equation | compartment | EC | gene rule | PMID
rxn00720_c0: 5,6-Dihydrouracil:NADP+ oxidoreductase | NADP + Hydrouracil ⇌ H+ + NADPH + Uracil | cytosol | 1.3.1.2 | - | -
rxn01028_c0: 5,6-Dihydrothymine:NADP+ oxidoreductase | NADP + Dihydrothymine ⇌ H+ + NADPH + Thymine | cytosol | 1.3.1.2 | - | -
rxn01626_c0: 5,6-Dihydrouracil amidohydrolase | H2O + Hydrouracil → H+ + 3-Ureidopropanoate | cytosol | 3.5.2.2 | AP022321_1_544 | -
rxn00654_c0: N-Carbamoyl-beta-alanine amidohydrolase | H2O + 2 H+ + 3-Ureidopropanoate → CO2 + NH3 + beta-Alanine | cytosol | 3.5.1.6 | AP022321_1_149 | -
rxn02190_c0: 5,6-Dihydrothymine amidohydrolase | H2O + Dihydrothymine ⇌ H+ + 3-Ureidoisobutyrate | cytosol | 3.5.2.2 | AP022321_1_544 | -
rxn03188_c0: 3-Ureidoisobutyrate amidohydrolase | H2O + 2 H+ + 3-Ureidoisobutyrate → CO2 + NH3 + 3-Aminoisobutanoate | cytosol | 3.5.1.6 | AP022321_1_149 | -
rxn15489_c0: 3-Ureidoisobutyrate amidohydrolase | H2O + 2 H+ + 3-Ureidoisobutyrate → CO2 + NH3 + D-3-Amino-isobutanoate | cytosol | 3.5.1.6 | AP022321_1_149 | -
rxn15490_c0: 3-Ureidoisobutyrate amidohydrolase | H2O + 2 H+ + 3-Ureidoisobutyrate → CO2 + NH3 + L-3-Amino-isobutyrate | cytosol | 3.5.1.6 | AP022321_1_149 | -
rxn11754_c0: 5,6-dihydro-5-fluorouracil:NADP+ 5-oxidoreductase | H+ + NADPH + 5-FU ⇌ NADP + 5-Fluorodihydrouracil | cytosol | 1.3.1.2 | - | -
rxn11755_c0: 5,6-dihydro-5-fluorouracil amidohydrolase | H2O + 5-Fluorodihydrouracil ⇌ H+ + 2-Fluoro-3-ureidopropionic acid | cytosol | 3.5.2.2 | AP022321_1_544 | -
rxn11756_c0: alpha-fluoro-beta-ureidopropionic acid amidohydrolase | H2O + 2 H+ + 2-Fluoro-3-ureidopropionic acid → CO2 + NH3 + alpha-Fluoro-beta-alanine | cytosol | 3.5.1.6 | AP022321_1_149 | -

Genes: AP022321_1_149, AP022321_1_544